Pathway: Folate biosynthesis - Zymomonas mobilis subsp. mobilis ZM4
KEGG pathway zmo00790
Organism: Zymomonas mobilis subsp. mobilis ZM4 (Prokaryotes > Bacteria > Alphaproteobacteria > Zymomonas)
Projected from a reference pathway through KEGG orthologs, so not all of it need apply to this organism.
Class: Metabolism > Metabolism of cofactors and vitamins

[PreQ1 biosynthesis, GTP => 7-Aminomethyl-7-deazaguanine (module M00988, complete in this genome)]
1) GTP => Formamidopyrimidine nucleoside triphosphate. GTP + H2O <=> Formamidopyrimidine nucleoside triphosphate (R00428, EC 3.5.4.16). Catalysed by GTP cyclohydrolase IA: ZMO1229.
2) Formamidopyrimidine nucleoside triphosphate => 2,5-Diaminopyrimidine nucleoside triphosphate. Formamidopyrimidine nucleoside triphosphate + H2O <=> 2,5-Diaminopyrimidine nucleoside triphosphate + Formate (R05046, EC 3.5.4.16). Catalysed by GTP cyclohydrolase IA: ZMO1229.
3) 2,5-Diaminopyrimidine nucleoside triphosphate <=> 2,5-Diamino-6-(5'-triphosphoryl-3',4'-trihydroxy-2'-oxopentyl)-amino-4-oxopyrimidine (R05048, EC 3.5.4.16). Catalysed by GTP cyclohydrolase IA: ZMO1229.
4) 2,5-Diamino-6-(5'-triphosphoryl-3',4'-trihydroxy-2'-oxopentyl)-amino-4-oxopyrimidine => 7,8-Dihydroneopterin 3'-triphosphate. 7,8-Dihydroneopterin 3'-triphosphate + H2O <=> 2,5-Diamino-6-(5'-triphosphoryl-3',4'-trihydroxy-2'-oxopentyl)-amino-4-oxopyrimidine (R04639, EC 3.5.4.16). Catalysed by GTP cyclohydrolase IA: ZMO1229.
5) 7,8-Dihydroneopterin 3'-triphosphate => 6-Carboxy-5,6,7,8-tetrahydropterin. 7,8-Dihydroneopterin 3'-triphosphate + H2O <=> 6-Carboxy-5,6,7,8-tetrahydropterin + Acetaldehyde + Triphosphate (R09959, EC 4.1.2.50). Catalysed by 6-pyruvoyltetrahydropterin/6-carboxytetrahydropterin synthase: ZMO0818.
6) 6-Carboxy-5,6,7,8-tetrahydropterin => 7-Carboxy-7-carbaguanine. 6-Carboxy-5,6,7,8-tetrahydropterin <=> 7-Carboxy-7-carbaguanine + Ammonia (R10002, EC 4.3.99.3). Catalysed by 7-carboxy-7-deazaguanine synthase: ZMO1295.
7) 7-Carboxy-7-carbaguanine => 7-Cyano-7-carbaguanine. 2 ATP + Ammonia + 7-Carboxy-7-carbaguanine <=> 2 AMP + 2 Diphosphate + 7-Cyano-7-carbaguanine (R09978, EC 6.3.4.20). Catalysed by 7-cyano-7-deazaguanine synthase: ZMO1023.
8) 7-Cyano-7-carbaguanine => 7-Aminomethyl-7-carbaguanine. 7-Aminomethyl-7-carbaguanine + 2 NADP+ <=> 7-Cyano-7-carbaguanine + 2 NADPH + 2 H+ (R07605, EC 1.7.1.13). Catalysed by 7-cyano-7-deazaguanine reductase: ZMO0326.

[Tetrahydrofolate biosynthesis, GTP => THF (module M00126, partly present)]
1) GTP => Formamidopyrimidine nucleoside triphosphate. Reaction R00428 (ZMO1229), as in step 1 of module M00988.
2) Formamidopyrimidine nucleoside triphosphate => 2,5-Diaminopyrimidine nucleoside triphosphate. Reaction R05046 (ZMO1229), as in step 2 of module M00988.
3) 2,5-Diaminopyrimidine nucleoside triphosphate => 2,5-Diamino-6-(5'-triphosphoryl-3',4'-trihydroxy-2'-oxopentyl)-amino-4-oxopyrimidine. Reaction R05048 (ZMO1229), as in step 3 of module M00988.
4) 2,5-Diamino-6-(5'-triphosphoryl-3',4'-trihydroxy-2'-oxopentyl)-amino-4-oxopyrimidine => 7,8-Dihydroneopterin 3'-triphosphate. Reaction R04639 (ZMO1229), as in step 4 of module M00988.
5) 7,8-Dihydroneopterin 3'-triphosphate => Dihydroneopterin phosphate. Reaction R04638. No gene is listed for this step.
6) Dihydroneopterin phosphate => 7,8-Dihydroneopterin. Reaction R04621. No gene is listed for this step.
7) 7,8-Dihydroneopterin => 6-(Hydroxymethyl)-7,8-dihydropterin. 7,8-Dihydroneopterin <=> Glycolaldehyde + 6-(Hydroxymethyl)-7,8-dihydropterin (R03504, EC 4.1.2.25). Catalysed by 7,8-dihydroneopterin aldolase/epimerase/oxygenase: ZMO1059.
8) 6-(Hydroxymethyl)-7,8-dihydropterin => 6-Hydroxymethyl-7,8-dihydropterin diphosphate. ATP + 6-(Hydroxymethyl)-7,8-dihydropterin <=> AMP + 6-Hydroxymethyl-7,8-dihydropterin diphosphate (R03503, EC 2.7.6.3). Catalysed by 2-amino-4-hydroxy-6-hydroxymethyldihydropteridine diphosphokinase: ZMO1647.
9) From the product of step 7: 6-(Hydroxymethyl)-7,8-dihydropterin => Dihydropteroate. 6-(Hydroxymethyl)-7,8-dihydropterin + 4-Aminobenzoate <=> Dihydropteroate + H2O (R03066, EC 2.5.1.15). Catalysed by dihydropteroate synthase: ZMO1006.
10) From the product of step 8: 6-Hydroxymethyl-7,8-dihydropterin diphosphate => Dihydropteroate. 6-Hydroxymethyl-7,8-dihydropterin diphosphate + 4-Aminobenzoate <=> Diphosphate + Dihydropteroate (R03067, EC 2.5.1.15). Catalysed by dihydropteroate synthase: ZMO1006.
11) Dihydropteroate => Dihydrofolate. ATP + Dihydropteroate + L-Glutamate <=> ADP + Orthophosphate + Dihydrofolate (R02237, EC 6.3.2.12, 6.3.2.17). Catalysed by dihydrofolate synthase / folylpolyglutamate synthase: ZMO0582.
12) Dihydrofolate <=> Tetrahydrofolate. Tetrahydrofolate + NAD+ <=> Dihydrofolate + NADH + H+ (R00936, EC 1.5.1.3). Catalysed by dihydrofolate reductase: ZMO0321. Alternatively: Tetrahydrofolate + NADP+ <=> Dihydrofolate + NADPH + H+ (R00939, EC 1.5.1.3). Catalysed by dihydrofolate reductase: ZMO0321.

[Further reactions]
* GTP => 2,5-Diamino-6-(5-phospho-D-ribosylamino)pyrimidin-4(3H)-one. GTP + 4 H2O <=> Formate + 2,5-Diamino-6-(5-phospho-D-ribosylamino)pyrimidin-4(3H)-one + 2 Orthophosphate (R00425, EC 3.5.4.25). Catalysed by GTP cyclohydrolase II: ZMO1698; 3,4-dihydroxy 2-butanone 4-phosphate synthase / GTP cyclohydrolase II: ZMO0474.
* 7,8-Dihydroneopterin 3'-triphosphate => 6-Pyruvoyltetrahydropterin. 7,8-Dihydroneopterin 3'-triphosphate <=> 6-Pyruvoyltetrahydropterin + Triphosphate (R04286, EC 4.2.3.12). Catalysed by 6-pyruvoyltetrahydropterin/6-carboxytetrahydropterin synthase: ZMO0818.
* 7,8-Dihydroneopterin => 7,8-Dihydroxanthopterin. 7,8-Dihydroneopterin + Oxygen <=> 7,8-Dihydroxanthopterin + Formate + Glycolaldehyde (R11037, EC 1.13.11.81). Catalysed by 7,8-dihydroneopterin aldolase/epimerase/oxygenase: ZMO1059.
* 7,8-Dihydroneopterin <=> 7,8-Dihydromonapterin (R11073, EC 5.1.99.8). Catalysed by 7,8-dihydroneopterin aldolase/epimerase/oxygenase: ZMO1059.
* Dihydrofolate <=> Folate. Dihydrofolate + NAD+ <=> Folate + NADH + H+ (R02235, EC 1.5.1.3). Catalysed by dihydrofolate reductase: ZMO0321.
* Folate => Tetrahydrofolate. Tetrahydrofolate + 2 NAD+ <=> Folate + 2 NADH + 2 H+ (R00937, EC 1.5.1.3). Catalysed by dihydrofolate reductase: ZMO0321.
* Tetrahydrofolate <=> THF-L-glutamate. ATP + Tetrahydrofolate + L-Glutamate <=> ADP + Orthophosphate + THF-L-glutamate (R00942, EC 6.3.2.17). Catalysed by dihydrofolate synthase / folylpolyglutamate synthase: ZMO0582.
* Folate => Tetrahydrofolate. Tetrahydrofolate + 2 NADP+ <=> Folate + 2 NADPH + 2 H+ (R00940, EC 1.5.1.3). Catalysed by dihydrofolate reductase: ZMO0321.
* Dihydrofolate <=> Folate. Dihydrofolate + NADP+ <=> Folate + NADPH + H+ (R02236, EC 1.5.1.3). Catalysed by dihydrofolate reductase: ZMO0321.
* 7,8-Dihydrobiopterin => Tetrahydrobiopterin. Tetrahydrobiopterin + NADP+ <=> 7,8-Dihydrobiopterin + NADPH + H+ (R11765, EC 1.5.1.3). Catalysed by dihydrofolate reductase: ZMO0321.
* Chorismate => 4-Amino-4-deoxychorismate. Chorismate + L-Glutamine <=> 4-Amino-4-deoxychorismate + L-Glutamate (R01716, EC 2.6.1.85). Catalysed by para-aminobenzoate synthetase component II: ZMO0114; para-aminobenzoate synthetase component I: ZMO0113.
* 4-Amino-4-deoxychorismate => 4-Aminobenzoate. 4-Amino-4-deoxychorismate <=> 4-Aminobenzoate + Pyruvate (R05553, EC 4.1.3.38). Catalysed by 4-amino-4-deoxychorismate lyase: ZMO0343.
* THF-polyglutamate <=> THF-polyglutamate. ATP + THF-polyglutamate(n) + L-Glutamate <=> ADP + Orthophosphate + THF-polyglutamate(n+1) (R04241, EC 6.3.2.17). Catalysed by dihydrofolate synthase / folylpolyglutamate synthase: ZMO0582.

[Modules complete in this genome]
* PreQ1 biosynthesis, GTP => 7-Aminomethyl-7-deazaguanine (M00988)
